One subsystem of Path2Models BMID000000142611, a genome-scale metabolic model of Chlamydia trachomatis L2b/UCH-2: 10 reactions and 10 genes.
The model assigns no subsystems; reactions are grouped by the KEGG pathway of their KEGG reaction, so a group may be only a fragment of its pathway. Arrows are two-way because the pipeline did not curate directions.

1. ATP:FMN adenylyltransferase, EC 2.7.7.2
   H(+) + ATP + flavin mononucleotide <-> diphosphate(3-) + FAD  (intracellular)
   Genes: L2BUCH2_00094 or MetaCyc_GJU4_97_MONOMER

2. GTP 7,8-8,9-dihydrolase (diphosphate-forming), EC 3.5.4.25
   3 H2O + GTP <-> 2 H(+) + diphosphate(3-) + formate + 2,5-diamino-4-hydroxy-6-(5-phosphonatoribosylamino)pyrimidine(3-)  (intracellular)
   Genes: L2BUCH2_00771 or MetaCyc_GJU4_772_MONOMER

3. 2,5-Diamino-6-hydroxy-4-(5-phosphoribosylamino)-pyrimidine 2-aminohydrolase, EC 3.5.4.26
   H(+) + H2O + 2,5-diamino-4-hydroxy-6-(5-phosphonatoribosylamino)pyrimidine(3-) <-> NH4(+) + 5-amino-6-(5-phospho-D-ribosylamino)uracil  (intracellular)
   Genes: L2BUCH2_00770 or MetaCyc_GJU4_771_MONOMER

4. 5-amino-6-(5-phosphoribitylamino)uracil:NADP+ 1'-oxidoreductase, EC 1.1.1.193
   H(+) + 5-amino-6-(5-phospho-D-ribosylamino)uracil + NADPH <-> 5-amino-6-(5-phospho-D-ribitylamino)uracil + NADP(+)  (intracellular)
   Genes: L2BUCH2_00770 or MetaCyc_GJU4_771_MONOMER

5. R07280, EC 3.1.3.-
   5-amino-6-(D-ribitylamino)uracil + phosphate <-> 5-amino-6-(5-phospho-D-ribitylamino)uracil + H2O  (intracellular)

6. D-ribulose 5-phosphate formate-lyase (L-3,4-dihydroxybutan-2-one 4-phosphate-forming), EC 4.1.99.12
   H(+) + 1-deoxy-L-glycero-tetrulose 4-phosphate + formate <-> D-ribulose 5-phosphate(2-)  (intracellular)
   Genes: L2BUCH2_00771 or MetaCyc_GJU4_772_MONOMER

7. ATP:riboflavin 5'-phosphotransferase, EC 2.7.1.26
   H(+) + flavin mononucleotide + ADP <-> riboflavin + ATP  (intracellular)
   Genes: L2BUCH2_00094 or MetaCyc_GJU4_97_MONOMER

8. 6,7-Dimethyl-8-(1-D-ribityl)lumazine:6,7-dimethyl-8-(1-D-ribityl)lumazine 2,3-butanediyltransferase, EC 2.5.1.9
   H(+) + riboflavin + 5-amino-6-(D-ribitylamino)uracil <-> H(+) + 2 6,7-dimethyl-8-(1-D-ribityl)lumazine  (intracellular)
   Genes: L2BUCH2_00419 or MetaCyc_GJU4_427_MONOMER

9. 5-amino-6-(D-ribitylamino)uracil butanedionetransferase, EC 2.5.1.78, 2.5.1.9
   H(+) + 6,7-dimethyl-8-(1-D-ribityl)lumazine + 2 H2O + phosphate <-> H(+) + 1-deoxy-L-glycero-tetrulose 4-phosphate + 5-amino-6-(D-ribitylamino)uracil  (intracellular)
   Genes: L2BUCH2_00772 or MetaCyc_GJU4_773_MONOMER

10. CTP:riboflavin 5'-phosphotransferase, EC 2.7.1.161
   H(+) + CDP + flavin mononucleotide <-> riboflavin + CTP(3-)  (intracellular)
   Genes: L2BUCH2_00094

Genes: L2BUCH2_00771, MetaCyc_GJU4_772_MONOMER, L2BUCH2_00094, MetaCyc_GJU4_97_MONOMER, L2BUCH2_00770, MetaCyc_GJU4_771_MONOMER, L2BUCH2_00772, MetaCyc_GJU4_773_MONOMER, L2BUCH2_00419, MetaCyc_GJU4_427_MONOMER

Subsystem: Riboflavin metabolism